A KEGG organism pathway
Organism: Seohaeicola sp. tig00000074 (Prokaryotes > Bacteria > Alphaproteobacteria > Seohaeicola)
Projected from a reference pathway through KEGG orthologs, so not all of it need apply to this organism.
Only part of this genome's gene assignments is listed here.

## Reaction sequence 1
Step 1: D-Fructose 6-phosphate => D-Glucosamine 6-phosphate. L-Glutamine + D-Fructose 6-phosphate <=> L-Glutamate + D-Glucosamine 6-phosphate (R00768, EC 2.6.1.16). Catalysed by glutamine---fructose-6-phosphate transaminase (isomerizing): glmS (ACMUJL_18945).
Step 2: D-Glucosamine 6-phosphate => alpha-D-Glucosamine 1-phosphate. alpha-D-Glucosamine 1-phosphate <=> D-Glucosamine 6-phosphate (R02060, EC 5.4.2.10). Catalysed by phosphoglucosamine mutase: glmM (ACMUJL_03720).
Step 3: alpha-D-Glucosamine 1-phosphate => N-Acetyl-alpha-D-glucosamine 1-phosphate. Acetyl-CoA + alpha-D-Glucosamine 1-phosphate <=> CoA + N-Acetyl-alpha-D-glucosamine 1-phosphate (R05332, EC 2.3.1.157). Catalysed by bifunctional UDP-N-acetylglucosamine pyrophosphorylase / glucosamine-1-phosphate N-acetyltransferase: glmU (ACMUJL_18950).
Step 4: N-Acetyl-alpha-D-glucosamine 1-phosphate => UDP-N-acetyl-alpha-D-glucosamine. UTP + N-Acetyl-alpha-D-glucosamine 1-phosphate <=> Diphosphate + UDP-N-acetyl-alpha-D-glucosamine (R00416, EC 2.7.7.23). Catalysed by bifunctional UDP-N-acetylglucosamine pyrophosphorylase / glucosamine-1-phosphate N-acetyltransferase: glmU.
Step 5: UDP-N-acetyl-alpha-D-glucosamine => UDP-N-acetyl-3-(1-carboxyvinyl)-D-glucosamine. Phosphoenolpyruvate + UDP-N-acetyl-alpha-D-glucosamine <=> UDP-N-acetyl-3-(1-carboxyvinyl)-D-glucosamine + Orthophosphate (R00660, EC 2.5.1.7). Catalysed by UDP-N-acetylglucosamine 1-carboxyvinyltransferase: murA (ACMUJL_04825).
Step 6: UDP-N-acetyl-3-(1-carboxyvinyl)-D-glucosamine => UDP-N-acetylmuramate. UDP-N-acetylmuramate + NAD+ <=> UDP-N-acetyl-3-(1-carboxyvinyl)-D-glucosamine + NADH + H+ (R03191, EC 1.3.1.98). Catalysed by UDP-N-acetylmuramate dehydrogenase: murB (ACMUJL_18675). Alternatively: UDP-N-acetylmuramate + NADP+ <=> UDP-N-acetyl-3-(1-carboxyvinyl)-D-glucosamine + NADPH + H+ (R03192, EC 1.3.1.98). Catalysed by UDP-N-acetylmuramate dehydrogenase: murB.

## Reaction sequence 2 (genes listed for only part of it)
Step 1: D-Glucose 1-phosphate => dTDP-glucose. Reaction R02328.
Step 2: dTDP-glucose => dTDP-4-oxo-6-deoxy-D-glucose. dTDP-glucose <=> dTDP-4-oxo-6-deoxy-D-glucose + H2O (R06513, EC 4.2.1.46). Catalysed by dTDP-glucose 4,6-dehydratase: rfbB (ACMUJL_08220).
Step 3: dTDP-4-oxo-6-deoxy-D-glucose => dTDP-4-dehydro-beta-L-rhamnose. Reaction R06514.
Step 4: dTDP-4-dehydro-beta-L-rhamnose => dTDP-L-rhamnose. dTDP-L-rhamnose + NADP+ <=> dTDP-4-dehydro-beta-L-rhamnose + NADPH + H+ (R02777, EC 1.1.1.133). Catalysed by dTDP-4-dehydrorhamnose reductase: rfbD (ACMUJL_08215).

## Reaction sequence 3 (genes listed for only part of it)
Step 1: D-Ribulose 5-phosphate => D-Arabinose 5-phosphate. Reaction R01530.
Step 2: D-Arabinose 5-phosphate => 3-Deoxy-D-manno-octulosonate 8-phosphate. 3-Deoxy-D-manno-octulosonate 8-phosphate + Orthophosphate <=> Phosphoenolpyruvate + D-Arabinose 5-phosphate + H2O (R03254, EC 2.5.1.55). Catalysed by 2-dehydro-3-deoxyphosphooctonate aldolase (KDO 8-P synthase): kdsA (ACMUJL_06780).
Step 3: 3-Deoxy-D-manno-octulosonate 8-phosphate => 3-Deoxy-D-manno-octulosonate. Reaction R03350.
Step 4: 3-Deoxy-D-manno-octulosonate => CMP-3-deoxy-D-manno-octulosonate. CTP + 3-Deoxy-D-manno-octulosonate <=> Diphosphate + CMP-3-deoxy-D-manno-octulosonate (R03351, EC 2.7.7.38). Catalysed by 3-deoxy-manno-octulosonate cytidylyltransferase (CMP-KDO synthetase): ACMUJL_11860.

## Further reactions
* D-Glucose 1-phosphate => UDP-glucose. UTP + D-Glucose 1-phosphate <=> Diphosphate + UDP-glucose (R00289, EC 2.7.7.9). Catalysed by UTP--glucose-1-phosphate uridylyltransferase: galU (ACMUJL_11850).
* UDP-glucose <=> UDP-alpha-D-galactose (R00291, EC 5.1.3.2). Catalysed by UDP-glucose 4-epimerase: galE (ACMUJL_07290).
* alpha-D-Glucose 6-phosphate <=> D-Fructose 6-phosphate (R13199, EC 5.3.1.9). Catalysed by glucose-6-phosphate isomerase: pgi (ACMUJL_02215).

Name of this pathway: Biosynthesis of nucleotide sugars - Seohaeicola sp. tig00000074
KEGG pathway seoh01250
Class: Pathway map

## Modules complete in this genome
* dTDP-L-Rha biosynthesis, Glc-1P => dTDP-L-Rha (M00793)
* UDP-GlcNAc biosynthesis, prokaryotes, Fru-6P => UDP-GlcNAc (M00909)
* UDP-MurNAc biosynthesis, Fru-6P => UDP-MurNAc (M00995)
